Reactions with no subsystem in Saccharomyces cerevisiae S288C (part 93 of 103)
Subsystem of RBA model of TFA model of The Consensus Genome-Scale Metabolic Model of Yeast (SchubertP/DeleteriousGenes), a genome-scale metabolic model of Saccharomyces cerevisiae S288C. It holds 8844 reactions and 1384 genes.

- macromolecule YOR311C (Q12382) [endoplasmic reticulum] + 12.474 fwd efficiency r_2515_enzyme [cytoplasm] → 0.29 compartment density for er [endoplasmic reticulum] + 0.29 compartment density for cell [cell]. r_2515_enzyme concentration (µmol), encoded by DGK1 [YOR311C].
- macromolecule YOR311C (Q12382) [endoplasmic reticulum] + 12.474 fwd efficiency r_2516_enzyme [cytoplasm] → 0.29 compartment density for er [endoplasmic reticulum] + 0.29 compartment density for cell [cell]. r_2516_enzyme concentration (µmol), encoded by DGK1 [YOR311C].
- macromolecule YOR311C (Q12382) [endoplasmic reticulum] + 12.474 fwd efficiency r_2517_enzyme [cytoplasm] → 0.29 compartment density for er [endoplasmic reticulum] + 0.29 compartment density for cell [cell]. r_2517_enzyme concentration (µmol), encoded by DGK1 [YOR311C].
- macromolecule YOR311C (Q12382) [endoplasmic reticulum] + 12.474 fwd efficiency r_2514_enzyme [cytoplasm] → 0.29 compartment density for er [endoplasmic reticulum] + 0.29 compartment density for cell [cell]. r_2514_enzyme concentration (µmol), encoded by DGK1 [YOR311C].
- macromolecule YOR311C (Q12382) [endoplasmic reticulum] + 12.474 fwd efficiency r_2512_enzyme [cytoplasm] → 0.29 compartment density for er [endoplasmic reticulum] + 0.29 compartment density for cell [cell]. r_2512_enzyme concentration (µmol), encoded by DGK1 [YOR311C].
- macromolecule YOR311C (Q12382) [endoplasmic reticulum] + 12.474 fwd efficiency r_2519_enzyme [cytoplasm] → 0.29 compartment density for er [endoplasmic reticulum] + 0.29 compartment density for cell [cell]. r_2519_enzyme concentration (µmol), encoded by DGK1 [YOR311C].
- macromolecule YOR311C (Q12382) [endoplasmic reticulum] + 12.474 fwd efficiency r_2518_enzyme [cytoplasm] → 0.29 compartment density for er [endoplasmic reticulum] + 0.29 compartment density for cell [cell]. r_2518_enzyme concentration (µmol), encoded by DGK1 [YOR311C].
- 0.03 Ala-tRNA(Ala) [cytoplasm] + 0.878 GTP [cytoplasm] + 1.317 H2O [cytoplasm] + 0.005 Cys-tRNA(Cys) [cytoplasm] + 0.026 Asp-tRNA(Asp) [cytoplasm] + 0.018 Glu-tRNA(Glu) [cytoplasm] + 0.017 Phe-tRNA(Phe) [cytoplasm] + 0.03 Gly-tRNA(Gly) [cytoplasm] + 0.025 His-tRNA(His) [cytoplasm] + 0.043 Ile-tRNA(Ile) [cytoplasm] + 0.017 Lys-tRNA(Lys) [cytoplasm] + 0.048 Leu-tRNA(Leu) [cytoplasm] + 0.009 Met-tRNA(Met) [cytoplasm] + 0.022 Asn-tRNA(Asn) [cytoplasm] + 0.017 Pro-tRNA(Pro) [cytoplasm] + 0.01 Gln-tRNA(Gln) [cytoplasm] + 0.011 Arg-tRNA(Arg) [cytoplasm] + 0.041 Ser-tRNA(Ser) [cytoplasm] + 0.032 Thr-tRNA(Thr) [cytoplasm] + 0.022 Val-tRNA(Val) [cytoplasm] + 0.005 Trp-tRNA(Trp) [cytoplasm] + 0.011 Tyr-tRNA(Tyr) [cytoplasm] + 0.439 ATP [cytoplasm] → 0.03 tRNA(Ala) [cytoplasm] + 0.878 GDP [cytoplasm] + 1.317 phosphate [cytoplasm] + 1.756 H+ [cytoplasm] + 0.005 tRNA(Cys) [cytoplasm] + 0.026 tRNA(Asp) [cytoplasm] + 0.018 tRNA(Glu) [cytoplasm] + 0.017 tRNA(Phe) [cytoplasm] + 0.03 tRNA(Gly) [cytoplasm] + 0.025 tRNA(His) [cytoplasm] + 0.043 tRNA(Ile) [cytoplasm] + 0.017 tRNA(Lys) [cytoplasm] + 0.048 tRNA(Leu) [cytoplasm] + 0.009 tRNA(Met) [cytoplasm] + 0.022 tRNA(Asn) [cytoplasm] + 0.017 tRNA(Pro) [cytoplasm] + 0.01 tRNA(Gln) [cytoplasm] + 0.011 tRNA(Arg) [cytoplasm] + 0.041 tRNA(Ser) [cytoplasm] + 0.032 tRNA(Thr) [cytoplasm] + 0.022 tRNA(Val) [cytoplasm] + 0.005 tRNA(Trp) [cytoplasm] + 0.011 tRNA(Tyr) [cytoplasm] + 0.439 capacity pm_translation [cytoplasm] + 0.439 ADP [cytoplasm] + 0.02195 capacity pm_folding [cytoplasm] + macromolecule YOR316C (P32798) [vacuole]. production reaction for YOR316C (µmol), no gene assigned.
- macromolecule YOR316C (P32798) [vacuole] + 45 fwd efficiency tx_zn2_m2v_iso2_enzyme [cytoplasm] + 45 rev efficiency tx_zn2_m2v_iso2_enzyme [cytoplasm] → 0.439 compartment density for v [vacuole] + 0.439 compartment density for cell [cell]. tx_zn2_m2v_iso2_enzyme concentration (µmol), encoded by COT1 [YOR316C].
- 0.043 Ala-tRNA(Ala) + 1.4 GTP + 2.1 H2O + 0.013 Cys-tRNA(Cys) + 0.038 Asp-tRNA(Asp) + 0.043 Glu-tRNA(Glu) + 0.024 Phe-tRNA(Phe) + 0.055 Gly-tRNA(Gly) + 0.016 His-tRNA(His) + 0.047 Ile-tRNA(Ile) + 0.062 Lys-tRNA(Lys) + 0.063 Leu-tRNA(Leu) + 0.013 Met-tRNA(Met) + 0.037 Asn-tRNA(Asn) + 0.025 Pro-tRNA(Pro) + 0.024 Gln-tRNA(Gln) + 0.02 Arg-tRNA(Arg) + 0.043 Ser-tRNA(Ser) + 0.043 Thr-tRNA(Thr) + 0.054 Val-tRNA(Val) + 0.01 Trp-tRNA(Trp) + 0.027 Tyr-tRNA(Tyr) + 0.001 Mg(2+) + 0.7 ATP → 0.043 tRNA(Ala) + 1.4 GDP + 2.1 phosphate + 2.8 H+ + 0.013 tRNA(Cys) + 0.038 tRNA(Asp) + 0.043 tRNA(Glu) + 0.024 tRNA(Phe) + 0.055 tRNA(Gly) + 0.016 tRNA(His) + 0.047 tRNA(Ile) + 0.062 tRNA(Lys) + 0.063 tRNA(Leu) + 0.013 tRNA(Met) + 0.037 tRNA(Asn) + 0.025 tRNA(Pro) + 0.024 tRNA(Gln) + 0.02 tRNA(Arg) + 0.043 tRNA(Ser) + 0.043 tRNA(Thr) + 0.054 tRNA(Val) + 0.01 tRNA(Trp) + 0.027 tRNA(Tyr) + 0.7 capacity pm_translation + 0.7 ADP + 0.035 capacity pm_folding + macromolecule YOR317W (P30624) in the cytoplasm. production reaction for YOR317W (µmol), no gene assigned.
- macromolecule YOR317W (P30624) [cytoplasm] + 7.704 fwd efficiency r_2199_iso2_enzyme [cytoplasm] + 7.704 rev efficiency r_2199_iso2_enzyme [cytoplasm] → 0.7 compartment density for c [cytoplasm] + 0.7 compartment density for cell [cell]. r_2199_iso2_enzyme concentration (µmol), encoded by FAA1 [YOR317W].
- macromolecule YOR317W (P30624) [cytoplasm] + 1.31667 fwd efficiency r_2196_iso2_enzyme [cytoplasm] + 1.46296 rev efficiency r_2196_iso2_enzyme [cytoplasm] → 0.7 compartment density for c [cytoplasm] + 0.7 compartment density for cell [cell]. r_2196_iso2_enzyme concentration (µmol), encoded by FAA1 [YOR317W].
- macromolecule YOR317W (P30624) [cytoplasm] + 7.704 fwd efficiency r_2200_enzyme [cytoplasm] + 7.704 rev efficiency r_2200_enzyme [cytoplasm] → 0.7 compartment density for c [cytoplasm] + 0.7 compartment density for cell [cell]. r_2200_enzyme concentration (µmol), encoded by FAA1 [YOR317W].
- macromolecule YOR317W (P30624) [cytoplasm] + 7.704 fwd efficiency r_2204_iso2_enzyme [cytoplasm] + 7.704 rev efficiency r_2204_iso2_enzyme [cytoplasm] → 0.7 compartment density for c [cytoplasm] + 0.7 compartment density for cell [cell]. r_2204_iso2_enzyme concentration (µmol), encoded by FAA1 [YOR317W].
- macromolecule YOR317W (P30624) [cytoplasm] + 7.704 fwd efficiency r_2197_iso2_enzyme [cytoplasm] + 7.704 rev efficiency r_2197_iso2_enzyme [cytoplasm] → 0.7 compartment density for c [cytoplasm] + 0.7 compartment density for cell [cell]. r_2197_iso2_enzyme concentration (µmol), encoded by FAA1 [YOR317W].
- macromolecule YOR317W (P30624) [cytoplasm] + 7.704 fwd efficiency r_2205_iso2_enzyme [cytoplasm] + 7.704 rev efficiency r_2205_iso2_enzyme [cytoplasm] → 0.7 compartment density for c [cytoplasm] + 0.7 compartment density for cell [cell]. r_2205_iso2_enzyme concentration (µmol), encoded by FAA1 [YOR317W].
- macromolecule YOR317W (P30624) [cytoplasm] + 7.704 fwd efficiency FACOAL1821_iso4_enzyme [cytoplasm] → 0.7 compartment density for c [cytoplasm] + 0.7 compartment density for cell [cell]. FACOAL1821_iso4_enzyme concentration (µmol), encoded by FAA1 [YOR317W].
- macromolecule YOR317W (P30624) [cytoplasm] + 7.704 fwd efficiency r_2194_enzyme [cytoplasm] + 7.704 rev efficiency r_2194_enzyme [cytoplasm] → 0.7 compartment density for c [cytoplasm] + 0.7 compartment density for cell [cell]. r_2194_enzyme concentration (µmol), encoded by FAA1 [YOR317W].
- macromolecule YOR317W (P30624) [cytoplasm] + 7.704 fwd efficiency r_2203_iso2_enzyme [cytoplasm] + 7.704 rev efficiency r_2203_iso2_enzyme [cytoplasm] → 0.7 compartment density for c [cytoplasm] + 0.7 compartment density for cell [cell]. r_2203_iso2_enzyme concentration (µmol), encoded by FAA1 [YOR317W].
- macromolecule YOR317W (P30624) [cytoplasm] + 12.384 fwd efficiency r_4679_iso4_enzyme [cytoplasm] + 12.384 rev efficiency r_4679_iso4_enzyme [cytoplasm] → 0.7 compartment density for c [cytoplasm] + 0.7 compartment density for cell [cell]. r_4679_iso4_enzyme concentration (µmol), encoded by FAA1 [YOR317W].
- macromolecule YOR317W (P30624) [cytoplasm] + 7.704 fwd efficiency r_2195_iso2_enzyme [cytoplasm] + 7.704 rev efficiency r_2195_iso2_enzyme [cytoplasm] → 0.7 compartment density for c [cytoplasm] + 0.7 compartment density for cell [cell]. r_2195_iso2_enzyme concentration (µmol), encoded by FAA1 [YOR317W].
- macromolecule YOR317W (P30624) [cytoplasm] + 1.46296 fwd efficiency r_2198_iso2_enzyme [cytoplasm] + 1.31667 rev efficiency r_2198_iso2_enzyme [cytoplasm] → 0.7 compartment density for c [cytoplasm] + 0.7 compartment density for cell [cell]. r_2198_iso2_enzyme concentration (µmol), encoded by FAA1 [YOR317W].
- macromolecule YOR317W (P30624) [cytoplasm] + 7.704 fwd efficiency r_2201_iso2_enzyme [cytoplasm] + 7.704 rev efficiency r_2201_iso2_enzyme [cytoplasm] → 0.7 compartment density for c [cytoplasm] + 0.7 compartment density for cell [cell]. r_2201_iso2_enzyme concentration (µmol), encoded by FAA1 [YOR317W].
- macromolecule YOR317W (P30624) [cytoplasm] + 7.704 fwd efficiency r_2202_iso2_enzyme [cytoplasm] + 7.704 rev efficiency r_2202_iso2_enzyme [cytoplasm] → 0.7 compartment density for c [cytoplasm] + 0.7 compartment density for cell [cell]. r_2202_iso2_enzyme concentration (µmol), encoded by FAA1 [YOR317W].
- 0.042 Ala-tRNA(Ala) [cytoplasm] + 1.506 GTP [cytoplasm] + 2.259 H2O [cytoplasm] + 0.011 Cys-tRNA(Cys) [cytoplasm] + 0.036 Asp-tRNA(Asp) [cytoplasm] + 0.036 Glu-tRNA(Glu) [cytoplasm] + 0.049 Phe-tRNA(Phe) [cytoplasm] + 0.05 Gly-tRNA(Gly) [cytoplasm] + 0.022 His-tRNA(His) [cytoplasm] + 0.047 Ile-tRNA(Ile) [cytoplasm] + 0.035 Lys-tRNA(Lys) [cytoplasm] + 0.078 Leu-tRNA(Leu) [cytoplasm] + 0.022 Met-tRNA(Met) [cytoplasm] + 0.028 Asn-tRNA(Asn) [cytoplasm] + 0.035 Pro-tRNA(Pro) [cytoplasm] + 0.017 Gln-tRNA(Gln) [cytoplasm] + 0.031 Arg-tRNA(Arg) [cytoplasm] + 0.059 Ser-tRNA(Ser) [cytoplasm] + 0.034 Thr-tRNA(Thr) [cytoplasm] + 0.058 Val-tRNA(Val) [cytoplasm] + 0.025 Trp-tRNA(Trp) [cytoplasm] + 0.038 Tyr-tRNA(Tyr) [cytoplasm] + 0.753 ATP [cytoplasm] → 0.042 tRNA(Ala) [cytoplasm] + 1.506 GDP [cytoplasm] + 2.259 phosphate [cytoplasm] + 3.012 H+ [cytoplasm] + 0.011 tRNA(Cys) [cytoplasm] + 0.036 tRNA(Asp) [cytoplasm] + 0.036 tRNA(Glu) [cytoplasm] + 0.049 tRNA(Phe) [cytoplasm] + 0.05 tRNA(Gly) [cytoplasm] + 0.022 tRNA(His) [cytoplasm] + 0.047 tRNA(Ile) [cytoplasm] + 0.035 tRNA(Lys) [cytoplasm] + 0.078 tRNA(Leu) [cytoplasm] + 0.022 tRNA(Met) [cytoplasm] + 0.028 tRNA(Asn) [cytoplasm] + 0.035 tRNA(Pro) [cytoplasm] + 0.017 tRNA(Gln) [cytoplasm] + 0.031 tRNA(Arg) [cytoplasm] + 0.059 tRNA(Ser) [cytoplasm] + 0.034 tRNA(Thr) [cytoplasm] + 0.058 tRNA(Val) [cytoplasm] + 0.025 tRNA(Trp) [cytoplasm] + 0.038 tRNA(Tyr) [cytoplasm] + 0.753 capacity pm_translation [cytoplasm] + 0.753 ADP [cytoplasm] + 0.03765 capacity pm_folding [cytoplasm] + macromolecule YOR321W (P47190) [endoplasmic reticulum]. production reaction for YOR321W (µmol), no gene assigned.
- 0.044 Ala-tRNA(Ala) + 0.912 GTP + 1.368 H2O + 0.003 Cys-tRNA(Cys) + 0.037 Asp-tRNA(Asp) + 0.029 Glu-tRNA(Glu) + 0.015 Phe-tRNA(Phe) + 0.034 Gly-tRNA(Gly) + 0.009 His-tRNA(His) + 0.033 Ile-tRNA(Ile) + 0.039 Lys-tRNA(Lys) + 0.044 Leu-tRNA(Leu) + 0.006 Met-tRNA(Met) + 0.02 Asn-tRNA(Asn) + 0.009 Pro-tRNA(Pro) + 0.015 Gln-tRNA(Gln) + 0.015 Arg-tRNA(Arg) + 0.029 Ser-tRNA(Ser) + 0.028 Thr-tRNA(Thr) + 0.033 Val-tRNA(Val) + 0.003 Trp-tRNA(Trp) + 0.011 Tyr-tRNA(Tyr) + 0.456 ATP → 0.044 tRNA(Ala) + 0.912 GDP + 1.368 phosphate + 1.824 H+ + 0.003 tRNA(Cys) + 0.037 tRNA(Asp) + 0.029 tRNA(Glu) + 0.015 tRNA(Phe) + 0.034 tRNA(Gly) + 0.009 tRNA(His) + 0.033 tRNA(Ile) + 0.039 tRNA(Lys) + 0.044 tRNA(Leu) + 0.006 tRNA(Met) + 0.02 tRNA(Asn) + 0.009 tRNA(Pro) + 0.015 tRNA(Gln) + 0.015 tRNA(Arg) + 0.029 tRNA(Ser) + 0.028 tRNA(Thr) + 0.033 tRNA(Val) + 0.003 tRNA(Trp) + 0.011 tRNA(Tyr) + 0.456 capacity pm_translation + 0.456 ADP + 0.0228 capacity pm_folding + macromolecule YOR323C (P54885) in the cytoplasm. production reaction for YOR323C (µmol), no gene assigned.
- macromolecule YOR323C (P54885) [cytoplasm] + 41.2506 fwd efficiency G5SD_enzyme [cytoplasm] → 0.456 compartment density for c [cytoplasm] + 0.456 compartment density for cell [cell]. G5SD_enzyme concentration (µmol), encoded by PRO2 [YOR323C].
- 0.018 Ala-tRNA(Ala) [cytoplasm] + 0.466 GTP [cytoplasm] + 0.699 H2O [cytoplasm] + 0.013 Asp-tRNA(Asp) [cytoplasm] + 0.028 Glu-tRNA(Glu) [cytoplasm] + 0.005 Phe-tRNA(Phe) [cytoplasm] + 0.007 Gly-tRNA(Gly) [cytoplasm] + 0.02 Ile-tRNA(Ile) [cytoplasm] + 0.026 Lys-tRNA(Lys) [cytoplasm] + 0.027 Leu-tRNA(Leu) [cytoplasm] + 0.006 Met-tRNA(Met) [cytoplasm] + 0.016 Asn-tRNA(Asn) [cytoplasm] + 0.006 Pro-tRNA(Pro) [cytoplasm] + 0.009 Gln-tRNA(Gln) [cytoplasm] + 0.011 Arg-tRNA(Arg) [cytoplasm] + 0.016 Ser-tRNA(Ser) [cytoplasm] + 0.009 Thr-tRNA(Thr) [cytoplasm] + 0.011 Val-tRNA(Val) [cytoplasm] + 0.005 Tyr-tRNA(Tyr) [cytoplasm] + 0.233 ATP [cytoplasm] → 0.018 tRNA(Ala) [cytoplasm] + 0.466 GDP [cytoplasm] + 0.699 phosphate [cytoplasm] + 0.932 H+ [cytoplasm] + 0.013 tRNA(Asp) [cytoplasm] + 0.028 tRNA(Glu) [cytoplasm] + 0.005 tRNA(Phe) [cytoplasm] + 0.007 tRNA(Gly) [cytoplasm] + 0.02 tRNA(Ile) [cytoplasm] + 0.026 tRNA(Lys) [cytoplasm] + 0.027 tRNA(Leu) [cytoplasm] + 0.006 tRNA(Met) [cytoplasm] + 0.016 tRNA(Asn) [cytoplasm] + 0.006 tRNA(Pro) [cytoplasm] + 0.009 tRNA(Gln) [cytoplasm] + 0.011 tRNA(Arg) [cytoplasm] + 0.016 tRNA(Ser) [cytoplasm] + 0.009 tRNA(Thr) [cytoplasm] + 0.011 tRNA(Val) [cytoplasm] + 0.005 tRNA(Tyr) [cytoplasm] + 0.233 capacity pm_translation [cytoplasm] + 0.233 ADP [cytoplasm] + 0.01165 capacity pm_folding [cytoplasm] + macromolecule YOR332W (P22203) [vacuole]. production reaction for YOR332W (µmol), no gene assigned.
- 0.02 Ala-tRNA(Ala) [cytoplasm] + 0.94 GTP [cytoplasm] + 1.88 H2O [cytoplasm] + 0.006 Cys-tRNA(Cys) [cytoplasm] + 0.024 Asp-tRNA(Asp) [cytoplasm] + 0.023 Glu-tRNA(Glu) [cytoplasm] + 0.022 Phe-tRNA(Phe) [cytoplasm] + 0.008 Gly-tRNA(Gly) [cytoplasm] + 0.005 His-tRNA(His) [cytoplasm] + 0.038 Ile-tRNA(Ile) [cytoplasm] + 0.044 Lys-tRNA(Lys) [cytoplasm] + 0.058 Leu-tRNA(Leu) [cytoplasm] + 0.013 Met-tRNA(Met) [cytoplasm] + 0.039 Asn-tRNA(Asn) [cytoplasm] + 0.014 Pro-tRNA(Pro) [cytoplasm] + 0.012 Gln-tRNA(Gln) [cytoplasm] + 0.021 Arg-tRNA(Arg) [cytoplasm] + 0.05 Ser-tRNA(Ser) [cytoplasm] + 0.03 Thr-tRNA(Thr) [cytoplasm] + 0.021 Val-tRNA(Val) [cytoplasm] + 0.006 Trp-tRNA(Trp) [cytoplasm] + 0.016 Tyr-tRNA(Tyr) [cytoplasm] + 0.94 ATP [cytoplasm] + 0.47 ATP [mitochondrion] + 0.47 H2O [mitochondrion] → 0.02 tRNA(Ala) [cytoplasm] + 0.94 GDP [cytoplasm] + 1.88 phosphate [cytoplasm] + 2.35 H+ [cytoplasm] + 0.006 tRNA(Cys) [cytoplasm] + 0.024 tRNA(Asp) [cytoplasm] + 0.023 tRNA(Glu) [cytoplasm] + 0.022 tRNA(Phe) [cytoplasm] + 0.008 tRNA(Gly) [cytoplasm] + 0.005 tRNA(His) [cytoplasm] + 0.038 tRNA(Ile) [cytoplasm] + 0.044 tRNA(Lys) [cytoplasm] + 0.058 tRNA(Leu) [cytoplasm] + 0.013 tRNA(Met) [cytoplasm] + 0.039 tRNA(Asn) [cytoplasm] + 0.014 tRNA(Pro) [cytoplasm] + 0.012 tRNA(Gln) [cytoplasm] + 0.021 tRNA(Arg) [cytoplasm] + 0.05 tRNA(Ser) [cytoplasm] + 0.03 tRNA(Thr) [cytoplasm] + 0.021 tRNA(Val) [cytoplasm] + 0.006 tRNA(Trp) [cytoplasm] + 0.016 tRNA(Tyr) [cytoplasm] + 0.47 capacity pm_translation [cytoplasm] + 0.94 ADP [cytoplasm] + 0.0235 capacity pm_folding [cytoplasm] + 0.0235 capacity pm_tom_translocation [cytoplasm] + 0.47 ADP [mitochondrion] + 0.47 phosphate [mitochondrion] + 0.47 H+ [mitochondrion] + 0.0235 capacity pm_tim22_translocation [cytoplasm] + macromolecule YOR334W (Q01926) [mitochondrial membrane]. production reaction for YOR334W (µmol), no gene assigned.
- macromolecule YOR334W (Q01926) [mitochondrial membrane] + 45 fwd efficiency tx_mg2_c2m_iso1_enzyme [cytoplasm] + 45 rev efficiency tx_mg2_c2m_iso1_enzyme [cytoplasm] → 0.47 compartment density for mm [mitochondrial membrane] + 0.47 compartment density for cell [cell]. tx_mg2_c2m_iso1_enzyme concentration (µmol), encoded by MRS2 [YOR334W].
- 0.068 Ala-tRNA(Ala) + 1.966 GTP + 2.949 H2O + 0.007 Cys-tRNA(Cys) + 0.073 Asp-tRNA(Asp) + 0.078 Glu-tRNA(Glu) + 0.054 Phe-tRNA(Phe) + 0.077 Gly-tRNA(Gly) + 0.016 His-tRNA(His) + 0.057 Ile-tRNA(Ile) + 0.093 Lys-tRNA(Lys) + 0.083 Leu-tRNA(Leu) + 0.011 Met-tRNA(Met) + 0.051 Asn-tRNA(Asn) + 0.038 Pro-tRNA(Pro) + 0.027 Gln-tRNA(Gln) + 0.037 Arg-tRNA(Arg) + 0.053 Ser-tRNA(Ser) + 0.056 Thr-tRNA(Thr) + 0.061 Val-tRNA(Val) + 0.008 Trp-tRNA(Trp) + 0.035 Tyr-tRNA(Tyr) + 0.001 Zn(2+) + 0.983 ATP → 0.068 tRNA(Ala) + 1.966 GDP + 2.949 phosphate + 3.932 H+ + 0.007 tRNA(Cys) + 0.073 tRNA(Asp) + 0.078 tRNA(Glu) + 0.054 tRNA(Phe) + 0.077 tRNA(Gly) + 0.016 tRNA(His) + 0.057 tRNA(Ile) + 0.093 tRNA(Lys) + 0.083 tRNA(Leu) + 0.011 tRNA(Met) + 0.051 tRNA(Asn) + 0.038 tRNA(Pro) + 0.027 tRNA(Gln) + 0.037 tRNA(Arg) + 0.053 tRNA(Ser) + 0.056 tRNA(Thr) + 0.061 tRNA(Val) + 0.008 tRNA(Trp) + 0.035 tRNA(Tyr) + 0.983 capacity pm_translation + 0.983 ADP + 0.04915 capacity pm_folding + macromolecule YOR335C (P40825) in the cytoplasm. production reaction for YOR335C (µmol), no gene assigned.
- macromolecule YOR335C (P40825) [cytoplasm] + 19.6528 fwd efficiency ALATRSm_enzyme [cytoplasm] → 0.983 compartment density for c [cytoplasm] + 0.983 compartment density for cell [cell]. ALATRSm_enzyme concentration (µmol), encoded by ALA1 [YOR335C].
- macromolecule YOR335C (P40825) [cytoplasm] + 19.6528 fwd efficiency ALATRS_enzyme [cytoplasm] → 0.983 compartment density for c [cytoplasm] + 0.983 compartment density for cell [cell]. ALATRS_enzyme concentration (µmol), encoded by ALA1 [YOR335C].
- 0.011 Ala-tRNA(Ala) [cytoplasm] + 0.652 GTP [cytoplasm] + 0.978 H2O [cytoplasm] + 0.002 Cys-tRNA(Cys) [cytoplasm] + 0.026 Asp-tRNA(Asp) [cytoplasm] + 0.027 Glu-tRNA(Glu) [cytoplasm] + 0.01 Phe-tRNA(Phe) [cytoplasm] + 0.024 Gly-tRNA(Gly) [cytoplasm] + 0.009 His-tRNA(His) [cytoplasm] + 0.02 Ile-tRNA(Ile) [cytoplasm] + 0.023 Lys-tRNA(Lys) [cytoplasm] + 0.022 Leu-tRNA(Leu) [cytoplasm] + 0.004 Met-tRNA(Met) [cytoplasm] + 0.034 Asn-tRNA(Asn) [cytoplasm] + 0.013 Pro-tRNA(Pro) [cytoplasm] + 0.008 Gln-tRNA(Gln) [cytoplasm] + 0.009 Arg-tRNA(Arg) [cytoplasm] + 0.029 Ser-tRNA(Ser) [cytoplasm] + 0.014 Thr-tRNA(Thr) [cytoplasm] + 0.029 Val-tRNA(Val) [cytoplasm] + 0.004 Trp-tRNA(Trp) [cytoplasm] + 0.008 Tyr-tRNA(Tyr) [cytoplasm] + 0.326 ATP [cytoplasm] → 0.011 tRNA(Ala) [cytoplasm] + 0.652 GDP [cytoplasm] + 0.978 phosphate [cytoplasm] + 1.304 H+ [cytoplasm] + 0.002 tRNA(Cys) [cytoplasm] + 0.026 tRNA(Asp) [cytoplasm] + 0.027 tRNA(Glu) [cytoplasm] + 0.01 tRNA(Phe) [cytoplasm] + 0.024 tRNA(Gly) [cytoplasm] + 0.009 tRNA(His) [cytoplasm] + 0.02 tRNA(Ile) [cytoplasm] + 0.023 tRNA(Lys) [cytoplasm] + 0.022 tRNA(Leu) [cytoplasm] + 0.004 tRNA(Met) [cytoplasm] + 0.034 tRNA(Asn) [cytoplasm] + 0.013 tRNA(Pro) [cytoplasm] + 0.008 tRNA(Gln) [cytoplasm] + 0.009 tRNA(Arg) [cytoplasm] + 0.029 tRNA(Ser) [cytoplasm] + 0.014 tRNA(Thr) [cytoplasm] + 0.029 tRNA(Val) [cytoplasm] + 0.004 tRNA(Trp) [cytoplasm] + 0.008 tRNA(Tyr) [cytoplasm] + 0.326 capacity pm_translation [cytoplasm] + 0.326 ADP [cytoplasm] + 0.0163 capacity pm_folding [cytoplasm] + macromolecule YOR340C (P46669) [nucleus]. production reaction for YOR340C (µmol), no gene assigned.
- 0.103 Ala-tRNA(Ala) [cytoplasm] + 3.328 GTP [cytoplasm] + 4.992 H2O [cytoplasm] + 0.024 Cys-tRNA(Cys) [cytoplasm] + 0.105 Asp-tRNA(Asp) [cytoplasm] + 0.111 Glu-tRNA(Glu) [cytoplasm] + 0.061 Phe-tRNA(Phe) [cytoplasm] + 0.096 Gly-tRNA(Gly) [cytoplasm] + 0.037 His-tRNA(His) [cytoplasm] + 0.092 Ile-tRNA(Ile) [cytoplasm] + 0.13 Lys-tRNA(Lys) [cytoplasm] + 0.143 Leu-tRNA(Leu) [cytoplasm] + 0.043 Met-tRNA(Met) [cytoplasm] + 0.098 Asn-tRNA(Asn) [cytoplasm] + 0.064 Pro-tRNA(Pro) [cytoplasm] + 0.065 Gln-tRNA(Gln) [cytoplasm] + 0.079 Arg-tRNA(Arg) [cytoplasm] + 0.132 Ser-tRNA(Ser) [cytoplasm] + 0.104 Thr-tRNA(Thr) [cytoplasm] + 0.115 Val-tRNA(Val) [cytoplasm] + 0.008 Trp-tRNA(Trp) [cytoplasm] + 0.054 Tyr-tRNA(Tyr) [cytoplasm] + 1.664 ATP [cytoplasm] → 0.103 tRNA(Ala) [cytoplasm] + 3.328 GDP [cytoplasm] + 4.992 phosphate [cytoplasm] + 6.656 H+ [cytoplasm] + 0.024 tRNA(Cys) [cytoplasm] + 0.105 tRNA(Asp) [cytoplasm] + 0.111 tRNA(Glu) [cytoplasm] + 0.061 tRNA(Phe) [cytoplasm] + 0.096 tRNA(Gly) [cytoplasm] + 0.037 tRNA(His) [cytoplasm] + 0.092 tRNA(Ile) [cytoplasm] + 0.13 tRNA(Lys) [cytoplasm] + 0.143 tRNA(Leu) [cytoplasm] + 0.043 tRNA(Met) [cytoplasm] + 0.098 tRNA(Asn) [cytoplasm] + 0.064 tRNA(Pro) [cytoplasm] + 0.065 tRNA(Gln) [cytoplasm] + 0.079 tRNA(Arg) [cytoplasm] + 0.132 tRNA(Ser) [cytoplasm] + 0.104 tRNA(Thr) [cytoplasm] + 0.115 tRNA(Val) [cytoplasm] + 0.008 tRNA(Trp) [cytoplasm] + 0.054 tRNA(Tyr) [cytoplasm] + 1.664 capacity pm_translation [cytoplasm] + 1.664 ADP [cytoplasm] + 0.0832 capacity pm_folding [cytoplasm] + macromolecule YOR341W (P10964) [nucleus]. production reaction for YOR341W (µmol), no gene assigned.
- 0.045 Ala-tRNA(Ala) + 1.012 GTP + 1.518 H2O + 0.005 Cys-tRNA(Cys) + 0.034 Asp-tRNA(Asp) + 0.023 Glu-tRNA(Glu) + 0.017 Phe-tRNA(Phe) + 0.037 Gly-tRNA(Gly) + 0.011 His-tRNA(His) + 0.045 Ile-tRNA(Ile) + 0.025 Lys-tRNA(Lys) + 0.045 Leu-tRNA(Leu) + 0.011 Met-tRNA(Met) + 0.024 Asn-tRNA(Asn) + 0.022 Pro-tRNA(Pro) + 0.019 Gln-tRNA(Gln) + 0.029 Arg-tRNA(Arg) + 0.031 Ser-tRNA(Ser) + 0.035 Thr-tRNA(Thr) + 0.036 Val-tRNA(Val) + 0.001 Trp-tRNA(Trp) + 0.011 Tyr-tRNA(Tyr) + 0.001 Mg(2+) + 0.001 potassium + 0.506 ATP → 0.045 tRNA(Ala) + 1.012 GDP + 1.518 phosphate + 2.024 H+ + 0.005 tRNA(Cys) + 0.034 tRNA(Asp) + 0.023 tRNA(Glu) + 0.017 tRNA(Phe) + 0.037 tRNA(Gly) + 0.011 tRNA(His) + 0.045 tRNA(Ile) + 0.025 tRNA(Lys) + 0.045 tRNA(Leu) + 0.011 tRNA(Met) + 0.024 tRNA(Asn) + 0.022 tRNA(Pro) + 0.019 tRNA(Gln) + 0.029 tRNA(Arg) + 0.031 tRNA(Ser) + 0.035 tRNA(Thr) + 0.036 tRNA(Val) + 0.001 tRNA(Trp) + 0.011 tRNA(Tyr) + 0.506 capacity pm_translation + 0.506 ADP + 0.0253 capacity pm_folding + macromolecule YOR347C (P52489) in the cytoplasm. production reaction for YOR347C (µmol), no gene assigned.
- macromolecule YOR347C (P52489) [cytoplasm] + 35.5636 fwd efficiency PYK_iso2_enzyme [cytoplasm] → 0.506 compartment density for c [cytoplasm] + 0.506 compartment density for cell [cell]. PYK_iso2_enzyme concentration (µmol), encoded by PYK2 [YOR347C].
- 0.049 Ala-tRNA(Ala) [cytoplasm] + 1.254 GTP [cytoplasm] + 4.389 H2O [cytoplasm] + 0.016 Cys-tRNA(Cys) [cytoplasm] + 0.026 Asp-tRNA(Asp) [cytoplasm] + 0.022 Glu-tRNA(Glu) [cytoplasm] + 0.036 Phe-tRNA(Phe) [cytoplasm] + 0.058 Gly-tRNA(Gly) [cytoplasm] + 0.012 His-tRNA(His) [cytoplasm] + 0.055 Ile-tRNA(Ile) [cytoplasm] + 0.025 Lys-tRNA(Lys) [cytoplasm] + 0.055 Leu-tRNA(Leu) [cytoplasm] + 0.01 Met-tRNA(Met) [cytoplasm] + 0.025 Asn-tRNA(Asn) [cytoplasm] + 0.026 Pro-tRNA(Pro) [cytoplasm] + 0.013 Gln-tRNA(Gln) [cytoplasm] + 0.024 Arg-tRNA(Arg) [cytoplasm] + 0.05 Ser-tRNA(Ser) [cytoplasm] + 0.037 Thr-tRNA(Thr) [cytoplasm] + 0.048 Val-tRNA(Val) [cytoplasm] + 0.018 Trp-tRNA(Trp) [cytoplasm] + 0.022 Tyr-tRNA(Tyr) [cytoplasm] + 3.135 ATP [cytoplasm] + 0.001 GPI anchored protein (1 short and 1 long chain FAs) [endoplasmic reticulum] + 0.002 protein N-glycosylated [cell envelope] → 0.049 tRNA(Ala) [cytoplasm] + 1.254 GDP [cytoplasm] + 4.389 phosphate [cytoplasm] + 5.016 H+ [cytoplasm] + 0.016 tRNA(Cys) [cytoplasm] + 0.026 tRNA(Asp) [cytoplasm] + 0.022 tRNA(Glu) [cytoplasm] + 0.036 tRNA(Phe) [cytoplasm] + 0.058 tRNA(Gly) [cytoplasm] + 0.012 tRNA(His) [cytoplasm] + 0.055 tRNA(Ile) [cytoplasm] + 0.025 tRNA(Lys) [cytoplasm] + 0.055 tRNA(Leu) [cytoplasm] + 0.01 tRNA(Met) [cytoplasm] + 0.025 tRNA(Asn) [cytoplasm] + 0.026 tRNA(Pro) [cytoplasm] + 0.013 tRNA(Gln) [cytoplasm] + 0.024 tRNA(Arg) [cytoplasm] + 0.05 tRNA(Ser) [cytoplasm] + 0.037 tRNA(Thr) [cytoplasm] + 0.048 tRNA(Val) [cytoplasm] + 0.018 tRNA(Trp) [cytoplasm] + 0.022 tRNA(Tyr) [cytoplasm] + 0.627 capacity pm_translation [cytoplasm] + 3.135 ADP [cytoplasm] + 0.03135 capacity pm_folding [cytoplasm] + 0.003 protein [endoplasmic reticulum] + 0.627 capacity pm_secretion [cytoplasm] + macromolecule YOR348C (P15380) [cell envelope]. production reaction for YOR348C (µmol), no gene assigned.
- macromolecule YOR348C (P15380) [cell envelope] → 0.627 compartment density for ce [cell envelope] + 0.627 compartment density for cell [cell]. ABUTt2r_iso2_enzyme concentration (µmol), encoded by PUT4 [YOR348C].
- macromolecule YOR348C (P15380) [cell envelope] → 0.627 compartment density for ce [cell envelope] + 0.627 compartment density for cell [cell]. PROt2r_iso3_enzyme concentration (µmol), encoded by PUT4 [YOR348C].
- macromolecule YOR348C (P15380) [cell envelope] + 4.5 rev efficiency GLYt2r_iso4_enzyme [cytoplasm] → 0.627 compartment density for ce [cell envelope] + 0.627 compartment density for cell [cell]. GLYt2r_iso4_enzyme concentration (µmol), encoded by PUT4 [YOR348C].
- macromolecule YOR348C (P15380) [cell envelope] → 0.627 compartment density for ce [cell envelope] + 0.627 compartment density for cell [cell]. ALAt2r_iso3_enzyme concentration (µmol), encoded by PUT4 [YOR348C].
- 0.025 Ala-tRNA(Ala) + 1.052 GTP + 1.578 H2O + 0.011 Cys-tRNA(Cys) + 0.032 Asp-tRNA(Asp) + 0.031 Glu-tRNA(Glu) + 0.031 Phe-tRNA(Phe) + 0.013 Gly-tRNA(Gly) + 0.025 His-tRNA(His) + 0.042 Ile-tRNA(Ile) + 0.032 Lys-tRNA(Lys) + 0.061 Leu-tRNA(Leu) + 0.01 Met-tRNA(Met) + 0.037 Asn-tRNA(Asn) + 0.018 Pro-tRNA(Pro) + 0.025 Gln-tRNA(Gln) + 0.02 Arg-tRNA(Arg) + 0.041 Ser-tRNA(Ser) + 0.025 Thr-tRNA(Thr) + 0.026 Val-tRNA(Val) + 0.008 Trp-tRNA(Trp) + 0.013 Tyr-tRNA(Tyr) + 0.002 Mg(2+) + 0.526 ATP → 0.025 tRNA(Ala) + 1.052 GDP + 1.578 phosphate + 2.104 H+ + 0.011 tRNA(Cys) + 0.032 tRNA(Asp) + 0.031 tRNA(Glu) + 0.031 tRNA(Phe) + 0.013 tRNA(Gly) + 0.025 tRNA(His) + 0.042 tRNA(Ile) + 0.032 tRNA(Lys) + 0.061 tRNA(Leu) + 0.01 tRNA(Met) + 0.037 tRNA(Asn) + 0.018 tRNA(Pro) + 0.025 tRNA(Gln) + 0.02 tRNA(Arg) + 0.041 tRNA(Ser) + 0.025 tRNA(Thr) + 0.026 tRNA(Val) + 0.008 tRNA(Trp) + 0.013 tRNA(Tyr) + 0.526 capacity pm_translation + 0.526 ADP + 0.0263 capacity pm_folding + macromolecule YOR360C (P06776) in the cytoplasm. production reaction for YOR360C (µmol), no gene assigned.
- macromolecule YOR360C (P06776) [cytoplasm] + 7.362 fwd efficiency PDE3_enzyme [cytoplasm] → 0.526 compartment density for c [cytoplasm] + 0.526 compartment density for cell [cell]. PDE3_enzyme concentration (µmol), encoded by PDE2 [YOR360C].
- macromolecule YOR360C (P06776) [cytoplasm] + 8.244 fwd efficiency PDE2_enzyme [cytoplasm] → 0.526 compartment density for c [cytoplasm] + 0.526 compartment density for cell [cell]. PDE2_enzyme concentration (µmol), encoded by PDE2 [YOR360C].
- macromolecule YOR360C (P06776) [cytoplasm] + 7.362 fwd efficiency PDE4_enzyme [cytoplasm] → 0.526 compartment density for c [cytoplasm] + 0.526 compartment density for cell [cell]. PDE4_enzyme concentration (µmol), encoded by PDE2 [YOR360C].
- macromolecule YOR360C (P06776) [cytoplasm] + 7.362 fwd efficiency PDE5_enzyme [cytoplasm] → 0.526 compartment density for c [cytoplasm] + 0.526 compartment density for cell [cell]. PDE5_enzyme concentration (µmol), encoded by PDE2 [YOR360C].
- macromolecule YOR360C (P06776) [cytoplasm] + 7.362 fwd efficiency PDE1_iso2_enzyme [cytoplasm] → 0.526 compartment density for c [cytoplasm] + 0.526 compartment density for cell [cell]. PDE1_iso2_enzyme concentration (µmol), encoded by PDE2 [YOR360C].
- 0.014 Ala-tRNA(Ala) + 0.286 GTP + 0.429 H2O + 0.007 Asp-tRNA(Asp) + 0.018 Glu-tRNA(Glu) + 0.001 Phe-tRNA(Phe) + 0.01 Gly-tRNA(Gly) + 0.002 His-tRNA(His) + 0.006 Ile-tRNA(Ile) + 0.009 Lys-tRNA(Lys) + 0.015 Leu-tRNA(Leu) + 0.003 Met-tRNA(Met) + 0.005 Asn-tRNA(Asn) + 0.002 Pro-tRNA(Pro) + 0.005 Gln-tRNA(Gln) + 0.006 Arg-tRNA(Arg) + 0.007 Ser-tRNA(Ser) + 0.008 Thr-tRNA(Thr) + 0.023 Val-tRNA(Val) + 0.002 Trp-tRNA(Trp) + 0.143 ATP → 0.014 tRNA(Ala) + 0.286 GDP + 0.429 phosphate + 0.572 H+ + 0.007 tRNA(Asp) + 0.018 tRNA(Glu) + 0.001 tRNA(Phe) + 0.01 tRNA(Gly) + 0.002 tRNA(His) + 0.006 tRNA(Ile) + 0.009 tRNA(Lys) + 0.015 tRNA(Leu) + 0.003 tRNA(Met) + 0.005 tRNA(Asn) + 0.002 tRNA(Pro) + 0.005 tRNA(Gln) + 0.006 tRNA(Arg) + 0.007 tRNA(Ser) + 0.008 tRNA(Thr) + 0.023 tRNA(Val) + 0.002 tRNA(Trp) + 0.143 capacity pm_translation + 0.143 ADP + 0.00715 capacity pm_folding + macromolecule YOR369C (P48589) in the cytoplasm. production reaction for YOR369C (µmol), no gene assigned.
- 0.043 Ala-tRNA(Ala) [cytoplasm] + 1.038 GTP [cytoplasm] + 2.076 H2O [cytoplasm] + 0.005 Cys-tRNA(Cys) [cytoplasm] + 0.026 Asp-tRNA(Asp) [cytoplasm] + 0.033 Glu-tRNA(Glu) [cytoplasm] + 0.023 Phe-tRNA(Phe) [cytoplasm] + 0.045 Gly-tRNA(Gly) [cytoplasm] + 0.008 His-tRNA(His) [cytoplasm] + 0.043 Ile-tRNA(Ile) [cytoplasm] + 0.038 Lys-tRNA(Lys) [cytoplasm] + 0.036 Leu-tRNA(Leu) [cytoplasm] + 0.008 Met-tRNA(Met) [cytoplasm] + 0.027 Asn-tRNA(Asn) [cytoplasm] + 0.021 Pro-tRNA(Pro) [cytoplasm] + 0.016 Gln-tRNA(Gln) [cytoplasm] + 0.018 Arg-tRNA(Arg) [cytoplasm] + 0.037 Ser-tRNA(Ser) [cytoplasm] + 0.03 Thr-tRNA(Thr) [cytoplasm] + 0.039 Val-tRNA(Val) [cytoplasm] + 0.005 Trp-tRNA(Trp) [cytoplasm] + 0.018 Tyr-tRNA(Tyr) [cytoplasm] + 1.038 ATP [cytoplasm] + 0.519 ATP [mitochondrion] + 0.519 H2O [mitochondrion] → 0.043 tRNA(Ala) [cytoplasm] + 1.038 GDP [cytoplasm] + 2.076 phosphate [cytoplasm] + 2.595 H+ [cytoplasm] + 0.005 tRNA(Cys) [cytoplasm] + 0.026 tRNA(Asp) [cytoplasm] + 0.033 tRNA(Glu) [cytoplasm] + 0.023 tRNA(Phe) [cytoplasm] + 0.045 tRNA(Gly) [cytoplasm] + 0.008 tRNA(His) [cytoplasm] + 0.043 tRNA(Ile) [cytoplasm] + 0.038 tRNA(Lys) [cytoplasm] + 0.036 tRNA(Leu) [cytoplasm] + 0.008 tRNA(Met) [cytoplasm] + 0.027 tRNA(Asn) [cytoplasm] + 0.021 tRNA(Pro) [cytoplasm] + 0.016 tRNA(Gln) [cytoplasm] + 0.018 tRNA(Arg) [cytoplasm] + 0.037 tRNA(Ser) [cytoplasm] + 0.03 tRNA(Thr) [cytoplasm] + 0.039 tRNA(Val) [cytoplasm] + 0.005 tRNA(Trp) [cytoplasm] + 0.018 tRNA(Tyr) [cytoplasm] + 0.519 capacity pm_translation [cytoplasm] + 1.038 ADP [cytoplasm] + 0.02595 capacity pm_folding [cytoplasm] + 0.02595 capacity pm_tom_translocation [cytoplasm] + 0.519 ADP [mitochondrion] + 0.519 phosphate [mitochondrion] + 0.519 H+ [mitochondrion] + 0.02595 capacity pm_tim23_translocation [cytoplasm] + macromolecule YOR374W (P46367) [mitochondrion]. production reaction for YOR374W (µmol), no gene assigned.
- macromolecule YOR374W (P46367) [mitochondrion] + 1.2654 fwd efficiency ALDD2x_iso4_enzyme [cytoplasm] → 0.519 compartment density for m [mitochondrion] + 0.519 compartment density for cell [cell]. ALDD2x_iso4_enzyme concentration (µmol), encoded by ALD4 [YOR374W].
- macromolecule YOR374W (P46367) [mitochondrion] + 14.292 fwd efficiency ALDD20ym_iso2_enzyme [cytoplasm] → 0.519 compartment density for m [mitochondrion] + 0.519 compartment density for cell [cell]. ALDD20ym_iso2_enzyme concentration (µmol), encoded by ALD4 [YOR374W].
- macromolecule YOR374W (P46367) [mitochondrion] + 11.412 fwd efficiency r_4678_iso3_enzyme [cytoplasm] + 11.412 rev efficiency r_4678_iso3_enzyme [cytoplasm] → 0.519 compartment density for m [mitochondrion] + 0.519 compartment density for cell [cell]. r_4678_iso3_enzyme concentration (µmol), encoded by ALD4 [YOR374W].
- macromolecule YOR374W (P46367) [mitochondrion] + 12.654 fwd efficiency ALDD2ym_iso2_enzyme [cytoplasm] → 0.519 compartment density for m [mitochondrion] + 0.519 compartment density for cell [cell]. ALDD2ym_iso2_enzyme concentration (µmol), encoded by ALD4 [YOR374W].
- macromolecule YOR374W (P46367) [mitochondrion] + 14.292 fwd efficiency ALDD20xm_enzyme [cytoplasm] → 0.519 compartment density for m [mitochondrion] + 0.519 compartment density for cell [cell]. ALDD20xm_enzyme concentration (µmol), encoded by ALD4 [YOR374W].
- macromolecule YOR374W (P46367) [mitochondrion] + 13.032 fwd efficiency ABUTDm_enzyme [cytoplasm] → 0.519 compartment density for m [mitochondrion] + 0.519 compartment density for cell [cell]. ABUTDm_enzyme concentration (µmol), encoded by ALD4 [YOR374W].
- macromolecule YOR374W (P46367) [mitochondrion] + 12.654 fwd efficiency ALDD2xm_enzyme [cytoplasm] → 0.519 compartment density for m [mitochondrion] + 0.519 compartment density for cell [cell]. ALDD2xm_enzyme concentration (µmol), encoded by ALD4 [YOR374W].
- macromolecule YOR374W (P46367) [mitochondrion] + 16.038 fwd efficiency r_4718_iso1_enzyme [cytoplasm] + 16.038 rev efficiency r_4718_iso1_enzyme [cytoplasm] → 0.519 compartment density for m [mitochondrion] + 0.519 compartment density for cell [cell]. r_4718_iso1_enzyme concentration (µmol), encoded by ALD4 [YOR374W].
- macromolecule YOR374W (P46367) [mitochondrion] + 11.214 fwd efficiency r_4719_iso1_enzyme [cytoplasm] + 11.214 rev efficiency r_4719_iso1_enzyme [cytoplasm] → 0.519 compartment density for m [mitochondrion] + 0.519 compartment density for cell [cell]. r_4719_iso1_enzyme concentration (µmol), encoded by ALD4 [YOR374W].
- 0.035 Ala-tRNA(Ala) + 0.908 GTP + 1.362 H2O + 0.006 Cys-tRNA(Cys) + 0.017 Asp-tRNA(Asp) + 0.036 Glu-tRNA(Glu) + 0.018 Phe-tRNA(Phe) + 0.048 Gly-tRNA(Gly) + 0.004 His-tRNA(His) + 0.029 Ile-tRNA(Ile) + 0.028 Lys-tRNA(Lys) + 0.028 Leu-tRNA(Leu) + 0.008 Met-tRNA(Met) + 0.02 Asn-tRNA(Asn) + 0.015 Pro-tRNA(Pro) + 0.021 Gln-tRNA(Gln) + 0.019 Arg-tRNA(Arg) + 0.038 Ser-tRNA(Ser) + 0.022 Thr-tRNA(Thr) + 0.037 Val-tRNA(Val) + 0.006 Trp-tRNA(Trp) + 0.019 Tyr-tRNA(Tyr) + 0.454 ATP → 0.035 tRNA(Ala) + 0.908 GDP + 1.362 phosphate + 1.816 H+ + 0.006 tRNA(Cys) + 0.017 tRNA(Asp) + 0.036 tRNA(Glu) + 0.018 tRNA(Phe) + 0.048 tRNA(Gly) + 0.004 tRNA(His) + 0.029 tRNA(Ile) + 0.028 tRNA(Lys) + 0.028 tRNA(Leu) + 0.008 tRNA(Met) + 0.02 tRNA(Asn) + 0.015 tRNA(Pro) + 0.021 tRNA(Gln) + 0.019 tRNA(Arg) + 0.038 tRNA(Ser) + 0.022 tRNA(Thr) + 0.037 tRNA(Val) + 0.006 tRNA(Trp) + 0.019 tRNA(Tyr) + 0.454 capacity pm_translation + 0.454 ADP + 0.0227 capacity pm_folding + macromolecule YOR375C (P07262) in the cytoplasm. production reaction for YOR375C (µmol), no gene assigned.
- 6 macromolecule YOR375C (P07262) [cytoplasm] + 315.296 fwd efficiency GLUDy_iso2_enzyme [cytoplasm] → 2.724 compartment density for c [cytoplasm] + 2.724 compartment density for cell [cell]. GLUDy_iso2_enzyme concentration (µmol), encoded by GDH1 [YOR375C].
- 0.017 Ala-tRNA(Ala) + 1.05 GTP + 1.575 H2O + 0.014 Cys-tRNA(Cys) + 0.027 Asp-tRNA(Asp) + 0.037 Glu-tRNA(Glu) + 0.03 Phe-tRNA(Phe) + 0.027 Gly-tRNA(Gly) + 0.017 His-tRNA(His) + 0.036 Ile-tRNA(Ile) + 0.037 Lys-tRNA(Lys) + 0.051 Leu-tRNA(Leu) + 0.012 Met-tRNA(Met) + 0.031 Asn-tRNA(Asn) + 0.027 Pro-tRNA(Pro) + 0.021 Gln-tRNA(Gln) + 0.023 Arg-tRNA(Arg) + 0.034 Ser-tRNA(Ser) + 0.023 Thr-tRNA(Thr) + 0.029 Val-tRNA(Val) + 0.009 Trp-tRNA(Trp) + 0.023 Tyr-tRNA(Tyr) + 0.525 ATP → 0.017 tRNA(Ala) + 1.05 GDP + 1.575 phosphate + 2.1 H+ + 0.014 tRNA(Cys) + 0.027 tRNA(Asp) + 0.037 tRNA(Glu) + 0.03 tRNA(Phe) + 0.027 tRNA(Gly) + 0.017 tRNA(His) + 0.036 tRNA(Ile) + 0.037 tRNA(Lys) + 0.051 tRNA(Leu) + 0.012 tRNA(Met) + 0.031 tRNA(Asn) + 0.027 tRNA(Pro) + 0.021 tRNA(Gln) + 0.023 tRNA(Arg) + 0.034 tRNA(Ser) + 0.023 tRNA(Thr) + 0.029 tRNA(Val) + 0.009 tRNA(Trp) + 0.023 tRNA(Tyr) + 0.525 capacity pm_translation + 0.525 ADP + 0.02625 capacity pm_folding + macromolecule YOR377W (P40353) in the cytoplasm. production reaction for YOR377W (µmol), no gene assigned.
- macromolecule YOR377W (P40353) [cytoplasm] + 4.41 fwd efficiency r_4693_iso3_enzyme [cytoplasm] → 0.525 compartment density for c [cytoplasm] + 0.525 compartment density for cell [cell]. r_4693_iso3_enzyme concentration (µmol), encoded by ATF1 [YOR377W].
- macromolecule YOR377W (P40353) [cytoplasm] + 9.396 fwd efficiency OHACT5_iso2_enzyme [cytoplasm] → 0.525 compartment density for c [cytoplasm] + 0.525 compartment density for cell [cell]. OHACT5_iso2_enzyme concentration (µmol), encoded by ATF1 [YOR377W].
- macromolecule YOR377W (P40353) [cytoplasm] + 4.41 fwd efficiency r_4632_iso3_enzyme [cytoplasm] + 4.41 rev efficiency r_4632_iso3_enzyme [cytoplasm] → 0.525 compartment density for c [cytoplasm] + 0.525 compartment density for cell [cell]. r_4632_iso3_enzyme concentration (µmol), encoded by ATF1 [YOR377W].
- macromolecule YOR377W (P40353) [cytoplasm] + 4.41 fwd efficiency OHACT4_iso2_enzyme [cytoplasm] → 0.525 compartment density for c [cytoplasm] + 0.525 compartment density for cell [cell]. OHACT4_iso2_enzyme concentration (µmol), encoded by ATF1 [YOR377W].
- macromolecule YOR377W (P40353) [cytoplasm] + 4.41 fwd efficiency OHACT3_iso2_enzyme [cytoplasm] → 0.525 compartment density for c [cytoplasm] + 0.525 compartment density for cell [cell]. OHACT3_iso2_enzyme concentration (µmol), encoded by ATF1 [YOR377W].
- macromolecule YOR377W (P40353) [cytoplasm] + 4.41 fwd efficiency r_4690_iso3_enzyme [cytoplasm] → 0.525 compartment density for c [cytoplasm] + 0.525 compartment density for cell [cell]. r_4690_iso3_enzyme concentration (µmol), encoded by ATF1 [YOR377W].
- macromolecule YOR377W (P40353) [cytoplasm] + 8.37 fwd efficiency r_0159_iso2_enzyme [cytoplasm] → 0.525 compartment density for c [cytoplasm] + 0.525 compartment density for cell [cell]. r_0159_iso2_enzyme concentration (µmol), encoded by ATF1 [YOR377W].
- macromolecule YOR377W (P40353) [cytoplasm] + 4.41 fwd efficiency r_4687_iso3_enzyme [cytoplasm] → 0.525 compartment density for c [cytoplasm] + 0.525 compartment density for cell [cell]. r_4687_iso3_enzyme concentration (µmol), encoded by ATF1 [YOR377W].
- macromolecule YOR377W (P40353) [cytoplasm] + 11.502 fwd efficiency OHACT2_iso2_enzyme [cytoplasm] → 0.525 compartment density for c [cytoplasm] + 0.525 compartment density for cell [cell]. OHACT2_iso2_enzyme concentration (µmol), encoded by ATF1 [YOR377W].